factor 430 biosynthesis in an organism or community that the file does not name
Subsystem of GCA_013304445.1 (dienerlab/2026_strain_course), a genome-scale metabolic model of an organism or community that the file does not name. It holds 3 reactions and 1 gene.

1. S-Adenosyl-L-methionine:uroporphyrin-III C-methyltransferase, EC 2.1.1.107
   2 S-Adenosyl-L-methionine + UroporphyrinogenIII ⇌ H+ + 2 S-Adenosyl-homocysteine + Precorrin 2  (cytosol)
   Genes: JAAITA010000013_1_56
   KEGG R03194; MetaNetX MNXR105137

2. S-adenosyl-L-methionine:uroporphyrinogen-III C-methyltransferase, EC 2.1.1.107
   S-Adenosyl-L-methionine + UroporphyrinogenIII ⇌ H+ + S-Adenosyl-homocysteine + Precorrin 1  (cytosol)
   Genes: JAAITA010000013_1_56
   KEGG R07237; MetaNetX MNXR110922

3. S-adenosyl-L-methionine:precorrin-1 C-methyltransferase, EC 2.1.1.107
   S-Adenosyl-L-methionine + Precorrin 1 ⇌ S-Adenosyl-homocysteine + Precorrin 2  (cytosol)
   Genes: JAAITA010000013_1_56
   KEGG R07238; MetaNetX MNXR110923